1_BLASTP (AuReMe/MeneVal): ADP-L-glycero-beta-D-manno-heptose biosynthesis
Organism: an organism or community that the file does not name
4 reactions and 3 genes.
The model file names no subsystems; reactions are grouped by the subsystem or pathway that their identifiers have in BiGG, VMH, KEGG or MetaCyc, so a group may be only a fragment of its pathway.

- D-glycero-D-manno-heptose 7-phosphate + ATP -> H+ + D-glycero-β-D-manno-heptose 1,7-bisphosphate + ADP in the cytosol. ATP:D-glycero-beta-D-manno-heptose 7-phosphate 1-phosphotransferase, encoded by c3800.
- H2O + D-glycero-β-D-manno-heptose 1,7-bisphosphate -> phosphate + D-glycero-β-D-manno-heptose 1-phosphate in the cytosol. D-glycero-D-manno-heptose 1,7-bisphosphate phosphatase, encoded by c0241.
- H+ + D-glycero-β-D-manno-heptose 1-phosphate + ATP -> diphosphate + ADP-D-glycero-β-D-manno-heptose in the cytosol. ADP-heptose synthase, encoded by c3800.
- ADP-D-glycero-β-D-manno-heptose -> ADP-L-glycero-β-D-manno-heptose in the cytosol. ADP-L-glycero-D-manno-heptose-6-epimerase, encoded by c4445.